# Cysteine Biosynthesis (SMP0397347)

Organism: Bacteroides intestinalis
Category: Metabolite Pathway / Metabolic
Propagated by homology from SMP0000821

## Summary
The pathway of cysteine biosynthesis is a two-step conversion starting from L-serine and yielding L-cysteine. L-serine biosynthesis is shown for context. L-cysteine can also be synthesized from sulfate derivatives. The process through L-serine involves a serine acetyltransferase that produces a O-acetylserine which reacts together with hydrogen sulfide through a cysteine synthase complex in order to produce L-cysteine and acetic acid. Hydrogen sulfide is produced from a sulfate. Sulfate reacts with sulfate adenylyltransferase to produce adenosine phosphosulfate. This compound in turn is phosphorylated through a adenylyl-sulfate kinase into a phosphoadenosine phosphosulfate which in turn reacts with a phosphoadenosine phosphosulfate reductase to produce a sulfite. The sulfite reacts with a sulfite reductase to produce the hydrogen sulfide. This pathway shows the second step of cysteine biosynthesis (at genetic level). Both cysteine synthase isozymes undergo the positive control by the cysteine-responsive transcription factor CysB. Only cysteine synthase A (CysK) forms a complex with serine acetyltransferase and it is the only cysteine synthase that is required for cell viability with cysteine-free medium. Cysteine synthases may also work as the sulfur scavenging systemfor sulfur starvation by taking sulfur off of L-cysteine.